RNA degradation - Xanthomonas sp. CFBP 8445
KEGG pathway xab03018
Organism: Xanthomonas sp. CFBP 8445 (Prokaryotes > Bacteria > other Gammaproteobacteria > Xanthomonas)
Derived from the reference map by orthology, which does not show that the pathway is active here.
Only part of this genome's gene assignments is listed here.
Class: Genetic Information Processing > Folding, sorting and degradation

The correct processing, quality control and turnover of cellular RNA molecules are critical to many aspects in the expression of genetic information. In eukaryotes, two major pathways of mRNA decay exist and both pathways are initiated by poly(A) shortening of the mRNA. In the 5' to 3' pathway, this is followed by decapping which then permits the 5' to 3' exonucleolytic degradation of transcripts. In the 3' to 5' pathway, the exosome, a large multisubunit complex, plays a key role. The exosome exists in archaeal cells, too. In bacteria, endoribonuclease E, a key enzyme involved in RNA decay and processing, organizes a protein complex called degradosome. RNase E or R interacts with the phosphate-dependent exoribonuclease polynucleotide phosphorylase, DEAD-box helicases, and additional factors in the RNA-degrading complex.

## Genes
- ppk1 (NUG21_15750): polyphosphate kinase [K00937; EC 2.7.4.1]
- pnp (NUG21_13530): polyribonucleotide nucleotidyltransferase [K00962; EC 2.7.7.8]
- rho (NUG21_03355): transcription termination factor Rho [K03628]
- recQ (NUG21_06180): ATP-dependent DNA helicase RecQ [K03654; EC 5.6.2.4]
- rhlB (NUG21_03365): ATP-dependent RNA helicase RhlB [K03732; EC 5.6.2.7]
- dnaK (NUG21_08780): molecular chaperone DnaK [K04043]
- groL (NUG21_18725): chaperonin GroEL [K04077; EC 5.6.1.7]
- NUG21_09400: Rne/Rng family ribonuclease [K08300; EC 3.1.26.12]
- ppk2 (NUG21_16325): polyphosphate kinase [K22468; EC 2.7.4.34]
